A KEGG organism pathway
Organism: Streptococcus troglodytae (Prokaryotes > Bacteria > Bacilli > Streptococcus) (part 1 of 2)
The steps and any description are KEGG's general ones. This genome's genes are matched to them by orthology.

Reaction sequence 1:
(1) Pyruvate <=> (S)-2-Acetolactate. (S)-2-Acetolactate + CO2 <=> 2 Pyruvate (R00226, EC 2.2.1.6). Catalysed by acetolactate synthase I/II/III large subunit: aldS (SRT_06630), ilvB (SRT_18770); acetolactate synthase I/III small subunit: ilvH (SRT_18760).
(2) (S)-2-Acetolactate <=> 3-Hydroxy-3-methyl-2-oxobutanoic acid (R05071, EC 1.1.1.86). Catalysed by ketol-acid reductoisomerase: ilvC (SRT_18750).
(3) 3-Hydroxy-3-methyl-2-oxobutanoic acid <=> (R)-2,3-Dihydroxy-3-methylbutanoate. (R)-2,3-Dihydroxy-3-methylbutanoate + NADP+ <=> 3-Hydroxy-3-methyl-2-oxobutanoic acid + NADPH + H+ (R04440, EC 1.1.1.86). Catalysed by ketol-acid reductoisomerase: ilvC.
  Alternative to steps 2-3: (S)-2-Acetolactate => (R)-2,3-Dihydroxy-3-methylbutanoate. (R)-2,3-Dihydroxy-3-methylbutanoate + NADP+ <=> (S)-2-Acetolactate + NADPH + H+ (R04439, EC 1.1.1.86). Catalysed by ketol-acid reductoisomerase: ilvC.
(4) (R)-2,3-Dihydroxy-3-methylbutanoate <=> 3-Methyl-2-oxobutanoic acid. (R)-2,3-Dihydroxy-3-methylbutanoate <=> 3-Methyl-2-oxobutanoic acid + H2O (R04441, EC 4.2.1.9). Catalysed by dihydroxy-acid dehydratase: SRT_20470.
(5) 3-Methyl-2-oxobutanoic acid <=> L-Valine. L-Valine + 2-Oxoglutarate <=> 3-Methyl-2-oxobutanoic acid + L-Glutamate (R01214, EC 2.6.1.42). Catalysed by branched-chain amino acid aminotransferase: ilvE (SRT_08430).
(6) New starting compound: 2-Oxobutanoate <=> (S)-2-Aceto-2-hydroxybutanoate. Pyruvate + 2-Oxobutanoate <=> (S)-2-Aceto-2-hydroxybutanoate + CO2 (R08648, EC 2.2.1.6). Catalysed by acetolactate synthase I/II/III large subunit: aldS, ilvB; acetolactate synthase I/III small subunit: ilvH.
(7) (S)-2-Aceto-2-hydroxybutanoate <=> (R)-3-Hydroxy-3-methyl-2-oxopentanoate (R05069, EC 1.1.1.86). Catalysed by ketol-acid reductoisomerase: ilvC.
(8) (R)-3-Hydroxy-3-methyl-2-oxopentanoate <=> (R)-2,3-Dihydroxy-3-methylpentanoate. (R)-2,3-Dihydroxy-3-methylpentanoate + NADP+ <=> (R)-3-Hydroxy-3-methyl-2-oxopentanoate + NADPH + H+ (R05068, EC 1.1.1.86). Catalysed by ketol-acid reductoisomerase: ilvC.
(9) (R)-2,3-Dihydroxy-3-methylpentanoate <=> (S)-3-Methyl-2-oxopentanoic acid. (R)-2,3-Dihydroxy-3-methylpentanoate <=> (S)-3-Methyl-2-oxopentanoic acid + H2O (R05070, EC 4.2.1.9). Catalysed by dihydroxy-acid dehydratase: SRT_20470.
(10) (S)-3-Methyl-2-oxopentanoic acid <=> L-Isoleucine. L-Isoleucine + 2-Oxoglutarate <=> (S)-3-Methyl-2-oxopentanoic acid + L-Glutamate (R02199, EC 2.6.1.42). Catalysed by branched-chain amino acid aminotransferase: ilvE.

Reaction sequence 2:
(1) 5-Phospho-alpha-D-ribose 1-diphosphate <=> 1-(5-Phospho-D-ribosyl)-ATP. 1-(5-Phospho-D-ribosyl)-ATP + Diphosphate <=> ATP + 5-Phospho-alpha-D-ribose 1-diphosphate (R01071, EC 2.4.2.17). Catalysed by ATP phosphoribosyltransferase: hisG (SRT_07840); ATP phosphoribosyltransferase regulatory subunit: SRT_07830.
(2) 1-(5-Phospho-D-ribosyl)-ATP <=> Phosphoribosyl-AMP. 1-(5-Phospho-D-ribosyl)-ATP + H2O <=> Phosphoribosyl-AMP + Diphosphate (R04035, EC 3.6.1.31). Catalysed by phosphoribosyl-ATP pyrophosphohydrolase: hisE (SRT_07930).
(3) Phosphoribosyl-AMP <=> 5-(5-Phospho-D-ribosylaminoformimino)-1-(5-phosphoribosyl)-imidazole-4-carboxamide. Phosphoribosyl-AMP + H2O <=> 5-(5-Phospho-D-ribosylaminoformimino)-1-(5-phosphoribosyl)-imidazole-4-carboxamide (R04037, EC 3.5.4.19). Catalysed by phosphoribosyl-AMP cyclohydrolase: hisI (SRT_07920).
(4) 5-(5-Phospho-D-ribosylaminoformimino)-1-(5-phosphoribosyl)-imidazole-4-carboxamide <=> N-(5'-Phospho-D-1'-ribulosylformimino)-5-amino-1-(5''-phospho-D-ribosyl)-4-imidazolecarboxamide (R04640, EC 5.3.1.16). Catalysed by phosphoribosylformimino-5-aminoimidazole carboxamide ribotide isomerase: hisA (SRT_07900).
(5) N-(5'-Phospho-D-1'-ribulosylformimino)-5-amino-1-(5''-phospho-D-ribosyl)-4-imidazolecarboxamide <=> D-erythro-1-(Imidazol-4-yl)glycerol 3-phosphate. N-(5'-Phospho-D-1'-ribulosylformimino)-5-amino-1-(5''-phospho-D-ribosyl)-4-imidazolecarboxamide + L-Glutamine <=> D-erythro-1-(Imidazol-4-yl)glycerol 3-phosphate + 1-(5'-Phosphoribosyl)-5-amino-4-imidazolecarboxamide + L-Glutamate (R04558, EC 4.3.2.10). Catalysed by imidazole glycerol-phosphate synthase subunit HisF: hisF (SRT_07910); imidazole glycerol-phosphate synthase subunit HisH: hisH (SRT_07890).
(6) D-erythro-1-(Imidazol-4-yl)glycerol 3-phosphate <=> 3-(Imidazol-4-yl)-2-oxopropyl phosphate. D-erythro-1-(Imidazol-4-yl)glycerol 3-phosphate <=> 3-(Imidazol-4-yl)-2-oxopropyl phosphate + H2O (R03457, EC 4.2.1.19). Catalysed by imidazoleglycerol-phosphate dehydratase: hisB (SRT_07870).
(7) 3-(Imidazol-4-yl)-2-oxopropyl phosphate <=> L-Histidinol phosphate. L-Histidinol phosphate + 2-Oxoglutarate <=> 3-(Imidazol-4-yl)-2-oxopropyl phosphate + L-Glutamate (R03243, EC 2.6.1.9). Catalysed by histidinol-phosphate aminotransferase: hisC (SRT_07820).
(8) L-Histidinol phosphate <=> L-Histidinol. L-Histidinol phosphate + H2O <=> L-Histidinol + Orthophosphate (R03013, EC 3.1.3.15). Catalysed by histidinol-phosphatase (PHP family): SRT_06350.
(9) L-Histidinol <=> L-Histidinal. L-Histidinol + NAD+ <=> L-Histidinal + NADH + H+ (R03012, EC 1.1.1.23). Catalysed by histidinol dehydrogenase: hisD (SRT_07850).
(10) L-Histidinal <=> L-Histidine. L-Histidinal + H2O + NAD+ <=> L-Histidine + NADH + H+ (R01163, EC 1.1.1.23). Catalysed by histidinol dehydrogenase: hisD.

Reaction sequence 3:
(1) Chorismate <=> Anthranilate. Chorismate + Ammonia <=> Anthranilate + Pyruvate + H2O (R00985, EC 4.1.3.27). Catalysed by anthranilate synthase component I: trpE (SRT_15860), trpE (SRT_18320); anthranilate synthase component II: trpG (SRT_15850), trpG (SRT_18310). Alternatively: Chorismate + L-Glutamine <=> Anthranilate + Pyruvate + L-Glutamate (R00986, EC 4.1.3.27). Catalysed by anthranilate synthase component I: trpE; anthranilate synthase component II: trpG.
(2) Anthranilate <=> N-(5-Phospho-D-ribosyl)anthranilate. N-(5-Phospho-D-ribosyl)anthranilate + Diphosphate <=> Anthranilate + 5-Phospho-alpha-D-ribose 1-diphosphate (R01073, EC 2.4.2.18). Catalysed by anthranilate phosphoribosyltransferase: trpD (SRT_15840), trpD (SRT_18300).
(3) N-(5-Phospho-D-ribosyl)anthranilate <=> 1-(2-Carboxyphenylamino)-1-deoxy-D-ribulose 5-phosphate (R03509, EC 5.3.1.24). Catalysed by phosphoribosylanthranilate isomerase: trpF (SRT_15820).
(4) 1-(2-Carboxyphenylamino)-1-deoxy-D-ribulose 5-phosphate <=> Indoleglycerol phosphate. 1-(2-Carboxyphenylamino)-1-deoxy-D-ribulose 5-phosphate <=> Indoleglycerol phosphate + CO2 + H2O (R03508, EC 4.1.1.48). Catalysed by indole-3-glycerol phosphate synthase: trpC (SRT_15830), trpC (SRT_18290).
(5) Indoleglycerol phosphate <=> L-Tryptophan. L-Serine + Indoleglycerol phosphate <=> L-Tryptophan + D-Glyceraldehyde 3-phosphate + H2O (R02722, EC 4.2.1.20). Catalysed by tryptophan synthase alpha chain: trpA (SRT_15800); tryptophan synthase beta chain: trpB (SRT_15810).

Reaction sequence 4:
(1) L-Aspartate <=> 4-Phospho-L-aspartate. ATP + L-Aspartate <=> ADP + 4-Phospho-L-aspartate (R00480, EC 2.7.2.4). Catalysed by aspartate kinase: akh (SRT_03760).
(2) 4-Phospho-L-aspartate <=> L-Aspartate 4-semialdehyde. L-Aspartate 4-semialdehyde + Orthophosphate + NADP+ <=> 4-Phospho-L-aspartate + NADPH + H+ (R02291, EC 1.2.1.11). Catalysed by aspartate-semialdehyde dehydrogenase: asd (SRT_11080).
(3) L-Aspartate 4-semialdehyde <=> L-Homoserine. L-Homoserine + NAD+ <=> L-Aspartate 4-semialdehyde + NADH + H+ (R01773, EC 1.1.1.3). Catalysed by homoserine dehydrogenase: SRT_11310. Alternatively: L-Homoserine + NADP+ <=> L-Aspartate 4-semialdehyde + NADPH + H+ (R01775, EC 1.1.1.3). Catalysed by homoserine dehydrogenase: SRT_11310.
(4) L-Homoserine <=> O-Phospho-L-homoserine. ATP + L-Homoserine <=> ADP + O-Phospho-L-homoserine (R01771, EC 2.7.1.39). Catalysed by homoserine kinase: SRT_11300.
(5) O-Phospho-L-homoserine <=> L-Threonine. O-Phospho-L-homoserine + H2O <=> L-Threonine + Orthophosphate (R01466, EC 4.2.3.1). Catalysed by threonine synthase: SRT_00730.

Reaction sequence 5:
(1) 3-Methyl-2-oxobutanoic acid + Acetyl-CoA <=> alpha-Isopropylmalate. alpha-Isopropylmalate + CoA <=> Acetyl-CoA + 3-Methyl-2-oxobutanoic acid + H2O (R01213, EC 2.3.3.13). Catalysed by 2-isopropylmalate synthase: leuA (SRT_07240).
(2) alpha-Isopropylmalate <=> (2R,3S)-3-Isopropylmalate. alpha-Isopropylmalate <=> 2-Isopropylmaleate + H2O (R03968, EC 4.2.1.33). Catalysed by 3-isopropylmalate/(R)-2-methylmalate dehydratase large subunit: leuC (SRT_07260); 3-isopropylmalate/(R)-2-methylmalate dehydratase small subunit: leuD (SRT_07270). Then: (2R,3S)-3-Isopropylmalate <=> 2-Isopropylmaleate + H2O (R04001, EC 4.2.1.33). Catalysed by 3-isopropylmalate/(R)-2-methylmalate dehydratase large subunit: leuC; 3-isopropylmalate/(R)-2-methylmalate dehydratase small subunit: leuD.
(3) (2R,3S)-3-Isopropylmalate => 4-Methyl-2-oxopentanoate. (2R,3S)-3-Isopropylmalate + NAD+ <=> (2S)-2-Isopropyl-3-oxosuccinate + NADH + H+ (R04426, EC 1.1.1.85). Catalysed by 3-isopropylmalate dehydrogenase: leuB (SRT_07250). Then: 4-Methyl-2-oxopentanoate + CO2 <=> (2S)-2-Isopropyl-3-oxosuccinate (R01652). Non-enzymatic.

Reaction sequence 6:
(1) D-Glucose 1-phosphate <=> dTDP-glucose. dTTP + D-Glucose 1-phosphate <=> Diphosphate + dTDP-glucose (R02328, EC 2.7.7.24). Catalysed by glucose-1-phosphate thymidylyltransferase: rmlA (SRT_06550).
(2) dTDP-glucose <=> dTDP-4-oxo-6-deoxy-D-glucose. dTDP-glucose <=> dTDP-4-oxo-6-deoxy-D-glucose + H2O (R06513, EC 4.2.1.46). Catalysed by dTDP-glucose 4,6-dehydratase: rmlB (SRT_06580).
(3) dTDP-4-oxo-6-deoxy-D-glucose <=> dTDP-4-dehydro-beta-L-rhamnose (R06514, EC 5.1.3.13). Catalysed by dTDP-4-dehydrorhamnose 3,5-epimerase: rmlC (SRT_06560).
(4) dTDP-4-dehydro-beta-L-rhamnose <=> dTDP-L-rhamnose. dTDP-L-rhamnose + NADP+ <=> dTDP-4-dehydro-beta-L-rhamnose + NADPH + H+ (R02777, EC 1.1.1.133). Catalysed by dTDP-4-dehydrorhamnose reductase: SRT_13180.

Reaction sequence 7:
(1) Dimethylallyl diphosphate + Isopentenyl diphosphate <=> Geranyl diphosphate. Dimethylallyl diphosphate + Isopentenyl diphosphate <=> Diphosphate + Geranyl diphosphate (R01658, EC 2.5.1.1). Catalysed by geranylgeranyl diphosphate synthase, type II: SRT_15390.
(2) Geranyl diphosphate + Isopentenyl diphosphate <=> trans,trans-Farnesyl diphosphate. Geranyl diphosphate + Isopentenyl diphosphate <=> Diphosphate + trans,trans-Farnesyl diphosphate (R02003, EC 2.5.1.10). Catalysed by geranylgeranyl diphosphate synthase, type II: SRT_15390.
(3) trans,trans-Farnesyl diphosphate + Isopentenyl diphosphate <=> Geranylgeranyl diphosphate. trans,trans-Farnesyl diphosphate + Isopentenyl diphosphate <=> Diphosphate + Geranylgeranyl diphosphate (R02061, EC 2.5.1.29). Catalysed by geranylgeranyl diphosphate synthase, type II: SRT_15390.

Reaction sequence 8:
(1) L-Serine <=> O-Acetyl-L-serine. L-Serine + Acetyl-CoA <=> O-Acetyl-L-serine + CoA (R00586, EC 2.3.1.30). Catalysed by serine O-acetyltransferase: SRT_01540.
(2) O-Acetyl-L-serine + Hydrogen sulfide <=> L-Cysteine. O-Acetyl-L-serine + Hydrogen sulfide <=> L-Cysteine + Acetate (R00897, EC 2.5.1.47). Catalysed by cysteine synthase: cysK (SRT_16190).

Reaction sequence 9 (genes listed for only part of it):
(1) L-Aspartate <=> 4-Phospho-L-aspartate. Reaction R00480 (akh), as in step 1 of reaction sequence 4.
(2) 4-Phospho-L-aspartate <=> L-Aspartate 4-semialdehyde. Reaction R02291 (asd), as in step 2 of reaction sequence 4.
(3) L-Aspartate 4-semialdehyde <=> (2S,4S)-4-Hydroxy-2,3,4,5-tetrahydrodipicolinate. L-Aspartate 4-semialdehyde + Pyruvate <=> (2S,4S)-4-Hydroxy-2,3,4,5-tetrahydrodipicolinate + H2O (R10147, EC 4.3.3.7). Catalysed by 4-hydroxy-tetrahydrodipicolinate synthase: dapA (SRT_11070).
(4) (2S,4S)-4-Hydroxy-2,3,4,5-tetrahydrodipicolinate <=> 2,3,4,5-Tetrahydrodipicolinate. 2,3,4,5-Tetrahydrodipicolinate + NAD+ + H2O <=> (2S,4S)-4-Hydroxy-2,3,4,5-tetrahydrodipicolinate + NADH + H+ (R04198, EC 1.17.1.8). Catalysed by 4-hydroxy-tetrahydrodipicolinate reductase: dapB (SRT_12480). Alternatively: 2,3,4,5-Tetrahydrodipicolinate + NADP+ + H2O <=> (2S,4S)-4-Hydroxy-2,3,4,5-tetrahydrodipicolinate + NADPH + H+ (R04199, EC 1.17.1.8). Catalysed by 4-hydroxy-tetrahydrodipicolinate reductase: dapB.
(5) 2,3,4,5-Tetrahydrodipicolinate <=> LL-2,6-Diaminoheptanedioate. Reaction R07613. No gene is listed for this step.
(6) LL-2,6-Diaminoheptanedioate <=> meso-2,6-Diaminoheptanedioate. Reaction R02735. No gene is listed for this step.
(7) meso-2,6-Diaminoheptanedioate <=> L-Lysine. meso-2,6-Diaminoheptanedioate <=> L-Lysine + CO2 (R00451, EC 4.1.1.20). Catalysed by diaminopimelate decarboxylase: SRT_04060, SRT_04070.

Reaction sequence 10 (genes listed for only part of it):
(1) Phosphoenolpyruvate + D-Erythrose 4-phosphate <=> 2-Dehydro-3-deoxy-D-arabino-heptonate 7-phosphate. Phosphoenolpyruvate + D-Erythrose 4-phosphate + H2O <=> 2-Dehydro-3-deoxy-D-arabino-heptonate 7-phosphate + Orthophosphate (R01826, EC 2.5.1.54). Catalysed by 3-deoxy-7-phosphoheptulonate synthase: aroG (SRT_03170), aroG (SRT_03180), SRT_18240.
(2) 2-Dehydro-3-deoxy-D-arabino-heptonate 7-phosphate <=> 3-Dehydroquinate. 2-Dehydro-3-deoxy-D-arabino-heptonate 7-phosphate <=> 3-Dehydroquinate + Orthophosphate (R03083, EC 4.2.3.4). Catalysed by 3-dehydroquinate synthase: aroB (SRT_13570).
(3) 3-Dehydroquinate <=> 3-Dehydroshikimate. 3-Dehydroquinate <=> 3-Dehydroshikimate + H2O (R03084, EC 4.2.1.10). Catalysed by 3-dehydroquinate dehydratase I: aroD (SRT_13590).
(4) 3-Dehydroshikimate <=> Shikimate. Reaction R02413. No gene is listed for this step.
(5) Shikimate <=> Shikimate 3-phosphate. ATP + Shikimate <=> ADP + Shikimate 3-phosphate (R02412, EC 2.7.1.71). Catalysed by shikimate kinase: aroK (SRT_13520).
(6) Shikimate 3-phosphate <=> 5-O-(1-Carboxyvinyl)-3-phosphoshikimate. Phosphoenolpyruvate + Shikimate 3-phosphate <=> Orthophosphate + 5-O-(1-Carboxyvinyl)-3-phosphoshikimate (R03460, EC 2.5.1.19). Catalysed by 3-phosphoshikimate 1-carboxyvinyltransferase: aroA (SRT_13530).
(7) 5-O-(1-Carboxyvinyl)-3-phosphoshikimate <=> Chorismate. 5-O-(1-Carboxyvinyl)-3-phosphoshikimate <=> Chorismate + Orthophosphate (R01714, EC 4.2.3.5). Catalysed by chorismate synthase: aroC (SRT_13560).

Reaction sequence 11 (genes listed for only part of it):
(1) Acetyl-CoA <=> Acetoacetyl-CoA. Reaction R00238. No gene is listed for this step.
(2) Acetoacetyl-CoA + Acetyl-CoA <=> (S)-3-Hydroxy-3-methylglutaryl-CoA. (S)-3-Hydroxy-3-methylglutaryl-CoA + CoA <=> Acetyl-CoA + H2O + Acetoacetyl-CoA (R01978, EC 2.3.3.10). Catalysed by hydroxymethylglutaryl-CoA synthase: SRT_11510.
(3) (S)-3-Hydroxy-3-methylglutaryl-CoA <=> (R)-Mevalonate. Reaction R02082. No gene is listed for this step.
(4) (R)-Mevalonate <=> (R)-5-Phosphomevalonate. ATP + (R)-Mevalonate <=> ADP + (R)-5-Phosphomevalonate (R02245, EC 2.7.1.36). Catalysed by mevalonate kinase: SRT_01740.
(5) (R)-5-Phosphomevalonate <=> (R)-5-Diphosphomevalonate. ATP + (R)-5-Phosphomevalonate <=> ADP + (R)-5-Diphosphomevalonate (R03245, EC 2.7.4.2). Catalysed by phosphomevalonate kinase: SRT_11570.
(6) (R)-5-Diphosphomevalonate <=> Isopentenyl diphosphate. ATP + (R)-5-Diphosphomevalonate <=> ADP + Orthophosphate + Isopentenyl diphosphate + CO2 (R01121, EC 4.1.1.33). Catalysed by diphosphomevalonate decarboxylase: SRT_11580.
(7) Isopentenyl diphosphate <=> Dimethylallyl diphosphate (R01123, EC 5.3.3.2). Catalysed by isopentenyl-diphosphate Delta-isomerase: SRT_11560.

Reaction sequence 12 (genes listed for only part of it):
(1) Ammonia <=> L-Glutamine. ATP + L-Glutamate + Ammonia <=> ADP + Orthophosphate + L-Glutamine (R00253, EC 6.3.1.2). Catalysed by glutamine synthetase: glnA (SRT_17400).
(2) L-Glutamine <=> Carbamoyl phosphate. 2 ATP + L-Glutamine + HCO3- + H2O <=> 2 ADP + Orthophosphate + L-Glutamate + Carbamoyl phosphate (R00575, EC 6.3.5.5). Catalysed by carbamoyl-phosphate synthase large subunit: carB (SRT_12850); carbamoyl-phosphate synthase small subunit: pyrA (SRT_12860).
(3) Carbamoyl phosphate <=> L-Citrulline. Carbamoyl phosphate + L-Ornithine <=> Orthophosphate + L-Citrulline (R01398, EC 2.1.3.3). Catalysed by ornithine carbamoyltransferase: SRT_15550.
(4) L-Citrulline <=> N-(L-Arginino)succinate. ATP + L-Citrulline + L-Aspartate <=> AMP + Diphosphate + N-(L-Arginino)succinate (R01954, EC 6.3.4.5). Catalysed by argininosuccinate synthase: SRT_17730.
(5) N-(L-Arginino)succinate <=> L-Arginine. N-(L-Arginino)succinate <=> Fumarate + L-Arginine (R01086, EC 4.3.2.1). Catalysed by argininosuccinate lyase: SRT_17720.
(6) L-Arginine <=> CO2 + Ammonia. Reaction R13308. No gene is listed for this step.

Reaction sequence 13:
(1) Chorismate <=> Prephenate (R01715, EC 5.4.99.5). Catalysed by chorismate mutase: SRT_07670.
(2) Prephenate <=> Phenylpyruvate. Prephenate <=> Phenylpyruvate + H2O + CO2 (R01373, EC 4.2.1.51). Catalysed by prephenate dehydratase: SRT_13510.
(3) Phenylpyruvate <=> L-Phenylalanine. L-Phenylalanine + 2-Oxoglutarate <=> Phenylpyruvate + L-Glutamate (R00694, EC 2.6.1.9). Catalysed by histidinol-phosphate aminotransferase: hisC.

Reaction sequence 14 (genes listed for only part of it):
(1) D-Glucose 1-phosphate <=> ADP-glucose. ATP + D-Glucose 1-phosphate <=> Diphosphate + ADP-glucose (R00948, EC 2.7.7.27). Catalysed by glucose-1-phosphate adenylyltransferase: glgC (SRT_05780), glgD (SRT_05790).
(2) ADP-glucose <=> Amylose. ADP-glucose + Amylose <=> ADP + Amylose (R02421, EC 2.4.1.21). Catalysed by starch synthase: glgA (SRT_05800).
(3) Amylose <=> Starch (R02110, EC 2.4.1.18). Catalysed by 1,4-alpha-glucan branching enzyme: glgB (SRT_05770).
(4) Starch <=> Maltodextrin. Reaction R11261. No gene is listed for this step.
(5) Maltodextrin <=> 1-alpha-D-[(1->4)-alpha-D-Glucosyl](n-1)-alpha-D-glucopyranoside. Reaction R01824. No gene is listed for this step.
(6) 1-alpha-D-[(1->4)-alpha-D-Glucosyl](n-1)-alpha-D-glucopyranoside <=> alpha,alpha-Trehalose. Reaction R11256. No gene is listed for this step.

Further reactions:
  (S)-3-Hydroxy-3-methylglutaryl-CoA <=> (R)-Mevalonate. (R)-Mevalonate + CoA + 2 NAD+ <=> (S)-3-Hydroxy-3-methylglutaryl-CoA + 2 NADH + 2 H+ (R02081, EC 1.1.1.88). Catalysed by hydroxymethylglutaryl-CoA reductase: mvaA (SRT_11520), mvaA (SRT_11530).
  Protoporphyrin <=> Heme. Protoporphyrin + Fe2+ <=> Heme + 2 H+ (R00310, EC 4.98.1.1). Catalysed by protoporphyrin/coproporphyrin ferrochelatase: hemZ (SRT_19890).
  2-Phosphoglycolate <=> Glycolate. 2-Phosphoglycolate + H2O <=> Glycolate + Orthophosphate (R01334, EC 3.1.3.18). Catalysed by phosphoglycolate phosphatase: gph (SRT_08020).
  Glycine <=> L-Serine. 5,10-Methylenetetrahydrofolate + Glycine + H2O <=> Tetrahydrofolate + L-Serine (R00945, EC 2.1.2.1). Catalysed by glycine hydroxymethyltransferase: glyA (SRT_09550).
  Glycine <=> Ammonia. Glycine + Tetrahydrofolate + NAD+ <=> 5,10-Methylenetetrahydrofolate + Ammonia + CO2 + NADH + H+ (R01221, EC 1.4.1.27). Catalysed by dihydrolipoyl dehydrogenase: adhD (SRT_01310).
  5-Amino-6-(5'-phospho-D-ribitylamino)uracil <=> 5-Amino-6-(1-D-ribitylamino)uracil. 5-Amino-6-(5'-phospho-D-ribitylamino)uracil + H2O <=> 5-Amino-6-(1-D-ribitylamino)uracil + Orthophosphate (R07280, EC 3.1.3.104). Catalysed by FMN hydrolase / 5-amino-6-(5-phospho-D-ribitylamino)uracil phosphatase: SRT_12030; 5-amino-6-(5-phospho-D-ribitylamino)uracil phosphatase: SRT_17010.
  Riboflavin <=> FMN. ATP + Riboflavin <=> ADP + FMN (R00549, EC 2.7.1.26). Catalysed by riboflavin kinase / FMN adenylyltransferase: SRT_08970.
  FMN <=> FAD. ATP + FMN <=> Diphosphate + FAD (R00161, EC 2.7.7.2). Catalysed by riboflavin kinase / FMN adenylyltransferase: SRT_08970.
  D-Fructose 6-phosphate <=> D-Mannose 6-phosphate. D-Mannose 6-phosphate <=> D-Fructose 6-phosphate (R00772, EC 5.3.1.8). Catalysed by mannose-6-phosphate isomerase: manA (SRT_03150).
  D-Glyceraldehyde 3-phosphate + Pyruvate <=> 1-Deoxy-D-xylulose 5-phosphate. Pyruvate + D-Glyceraldehyde 3-phosphate <=> 1-Deoxy-D-xylulose 5-phosphate + CO2 (R05636, EC 2.2.1.7). Catalysed by 1-deoxy-D-xylulose-5-phosphate synthase: dxs (SRT_05610).
  4-(Cytidine 5'-diphospho)-2-C-methyl-D-erythritol <=> 2-Phospho-4-(cytidine 5'-diphospho)-2-C-methyl-D-erythritol. 4-(Cytidine 5'-diphospho)-2-C-methyl-D-erythritol + ATP <=> 2-Phospho-4-(cytidine 5'-diphospho)-2-C-methyl-D-erythritol + ADP (R05634, EC 2.7.1.148). Catalysed by 4-diphosphocytidyl-2-C-methyl-D-erythritol kinase: ipk (SRT_01830).
  Anthraniloyl-CoA <=> 2-Methylquinolin-4-ol. Anthraniloyl-CoA + 2 Malonyl-CoA <=> 2-Methylquinolin-4-ol + 3 CO2 + 3 CoA (R12049, EC 2.3.1.-). Catalysed by acyl carrier protein: acpP (SRT_00250), acp (SRT_03810).
  Indoleglycerol phosphate <=> Indole. Indoleglycerol phosphate <=> Indole + D-Glyceraldehyde 3-phosphate (R02340, EC 4.2.1.20). Catalysed by tryptophan synthase alpha chain: trpA; tryptophan synthase beta chain: trpB.
  L-Methionine <=> S-Adenosyl-L-methionine. Orthophosphate + Diphosphate + S-Adenosyl-L-methionine <=> ATP + L-Methionine + H2O (R00177, EC 2.5.1.6). Catalysed by S-adenosylmethionine synthetase: metK (SRT_05470).
  Acetyl-CoA + Oxaloacetate <=> Citrate. Citrate + CoA <=> Acetyl-CoA + H2O + Oxaloacetate (R00351, EC 2.3.3.5). Catalysed by 2-methylcitrate synthase: citZ (SRT_14530).
  Citrate <=> cis-Aconitate. Citrate <=> cis-Aconitate + H2O (R01325, EC 4.2.1.3). Catalysed by aconitate hydratase A / 2-methylisocitrate dehydratase: SRT_14540.
  cis-Aconitate <=> Isocitrate. Isocitrate <=> cis-Aconitate + H2O (R01900, EC 4.2.1.3). Catalysed by aconitate hydratase A / 2-methylisocitrate dehydratase: SRT_14540.
  L-Arogenate <=> L-Phenylalanine. L-Arogenate <=> L-Phenylalanine + H2O + CO2 (R00691, EC 4.2.1.51). Catalysed by prephenate dehydratase: SRT_13510.
  trans,trans-Farnesyl diphosphate <=> di-trans,poly-cis-Undecaprenyl diphosphate. trans,trans-Farnesyl diphosphate + 8 Isopentenyl diphosphate <=> di-trans,poly-cis-Undecaprenyl diphosphate + 8 Diphosphate (R06447, EC 2.5.1.31). Catalysed by undecaprenyl diphosphate synthase: uppS (SRT_03520).
  Acyl-carrier protein + Malonyl-CoA <=> Malonyl-[acyl-carrier protein]. Malonyl-CoA + Acyl-carrier protein <=> CoA + Malonyl-[acyl-carrier protein] (R01626, EC 2.3.1.39). Catalysed by [acyl-carrier-protein] S-malonyltransferase: SRT_03830.
  Acetyl-CoA <=> Malonyl-CoA. ATP + Acetyl-CoA + HCO3- <=> ADP + Orthophosphate + Malonyl-CoA (R00742, EC 6.4.1.2). Catalysed by acetyl-CoA carboxylase, biotin carboxylase subunit: accC (SRT_03880); acetyl-CoA carboxylase carboxyl transferase subunit alpha: accA (SRT_03900); acetyl-CoA carboxylase carboxyl transferase subunit beta: SRT_03890; acetyl-CoA carboxylase biotin carboxyl carrier protein: bccP (SRT_03860).
  Malonyl-CoA <=> Dodecanoyl-[acyl-carrier protein]. Malonyl-CoA + Acetyl-CoA <=> Dodecanoyl-[acyl-carrier protein] (R11671). Catalysed by 3-oxoacyl-[acyl-carrier protein] reductase: fabG (SRT_03840), SRT_10580, SRT_10770, SRT_10900; [acyl-carrier-protein] S-malonyltransferase: SRT_03830.
  Oxaloacetate <=> Phosphoenolpyruvate. ATP + Oxaloacetate <=> ADP + Phosphoenolpyruvate + CO2 (R00341, EC 4.1.1.49). Catalysed by phosphoenolpyruvate carboxykinase (ATP): SRT_07190.

This pathway is Biosynthesis of secondary metabolites - Streptococcus troglodytae.
KEGG pathway strg01110
Class: Pathway map
